One subsystem of SRR9221975.asm1 (Gibbons-Lab/2021_microbiome_course_data), a genome-scale metabolic model of an organism or community that the file does not name: 49 reactions and 61 genes.
The model file names no subsystems; reactions are grouped by the subsystem or pathway that their identifiers have in BiGG, VMH, KEGG or MetaCyc, so a group may be only a fragment of its pathway.

1. Calcium (Ca+2) transport out via proton antiport (periplasm)
   Calcium [cytosol] + H+ [periplasm] => Calcium [periplasm] + H+ [cytosol]
   Genes: k79_146_46

2. Calcium / sodium antiporter (1:1)
   Calcium [cytosol] + Sodium [periplasm] <=> Calcium [periplasm] + Sodium [cytosol]
   Genes: k79_115_3

3. Copper (Cu+2) ABC transporter (periplasm), EC 3.6.3.4
   ATP [cytosol] + Copper [cytosol] + H2O [cytosol] => ADP [cytosol] + Copper [periplasm] + H+ [cytosol] + Phosphate [cytosol]
   Genes: k79_152_127 or k79_71_68

4. Iron (II) transport via ABC system (periplasm)
   ATP [cytosol] + Fe2+ [periplasm] + H2O [cytosol] => ADP [cytosol] + Fe2+ [cytosol] + H+ [cytosol] + Phosphate [cytosol]
   Genes: k79_132_49 or k79_32_1 or k79_92_20

5. Iron transport from ferric-dicitrate via ABC system (periplasm)
   ATP [cytosol] + Fe(III)dicitrate [periplasm] + H2O [cytosol] => ADP [cytosol] + 2 Citrate [cytosol] + Iron (Fe3+) [cytosol] + H+ [cytosol] + Phosphate [cytosol]
   Genes: k79_152_22 or (k79_138_10 and k79_138_11) or (k79_138_11 and k79_138_9) or (k79_152_47 and k79_152_48) or (k79_152_24 and k79_152_85 and k79_152_86)

6. Fe-enterobactin transport via ABC system (periplasm), EC 3.6.3.34
   ATP [cytosol] + Fe-enterobactin [periplasm] + H2O [cytosol] => ADP [cytosol] + Fe-enterobactin [cytosol] + H+ [cytosol] + Phosphate [cytosol]
   Genes: (k79_152_22 and k79_152_23 and k79_152_24) or (k79_152_22 and k79_152_23 and k79_152_24 and k79_152_25) or (k79_152_22 and k79_152_24 and k79_152_25 and k79_152_86)

7. Fe-enterobactin reduction (Fe(III)-unloading)
   2 Fe-enterobactin + Reduced riboflavin => 2 Enterochelin + 2 Fe2+ + 2 H+ + Riboflavin C17H20N4O6  (cytosol)

8. Enterochelin transport (secretion periplasm)
   Enterochelin [periplasm] + H+ [periplasm] => Enterochelin [extracellular space] + H+ [cytosol]

9. Ferroxidase, EC 1.16.3.1
   4 Fe2+ + 4 H+ + O2 => 4 Iron (Fe3+) + 2 H2O  (periplasm)

10. Iron (III) transport via ABC system (periplasm to cytoplasm), EC 3.6.3.30
   ATP [cytosol] + Iron (Fe3+) [periplasm] + H2O [cytosol] => ADP [cytosol] + Iron (Fe3+) [cytosol] + H+ [cytosol] + Phosphate [cytosol]
   Genes: k79_132_49 or k79_68_24 or (k79_132_49 and k79_155_85)

11. Hydrogen sulfide oxidation
   Hydrogen sulfide + 2 O2 => 2 H+ + Sulfate  (cytosol)
   Genes: none (spontaneous)

12. Mercury (Hg+2) ABC transporter (periplasm)
   ATP [cytosol] + H2O [cytosol] + Mercury charged 2 [cytosol] => ADP [cytosol] + H+ [cytosol] + Mercury charged 2 [periplasm] + Phosphate [cytosol]
   Genes: k79_71_68

13. Magnesium (+2) transport in via diffusion
   Magnesium [periplasm] => Magnesium [cytosol]
   Genes: k79_132_4

14. Magnesium (Mg+2) ABC transporter (ubtake, periplasm), EC 3.6.3.2
   ATP [cytosol] + H2O [cytosol] + Magnesium [periplasm] => ADP [cytosol] + H+ [cytosol] + Magnesium [cytosol] + Phosphate [cytosol]
   Genes: k79_123_9 or (k79_132_4 and k79_152_42)

15. Sodium transport out via proton antiport (cytoplasm to periplasm)
   H+ [periplasm] + Sodium [cytosol] => H+ [cytosol] + Sodium [periplasm]
   Genes: k79_155_96 or k79_53_39 or k79_63_39

16. Ammonia reversible transport (periplasm)
   Ammonium [periplasm] <=> Ammonium [cytosol]
   Genes: k79_5_144 (can also be spontaneous)

17. O2 transport via diffusion (periplasm)
   O2 [periplasm] <=> O2 [cytosol]
   Genes: none (spontaneous)

18. Phosphate export via facillated diffusion (periplasm)
   Phosphate [cytosol] => Phosphate [periplasm]
   Genes: k79_33_26

19. Phosphate transport via ABC system (uptake, periplasm), EC 3.6.3.27
   ATP [cytosol] + H2O [cytosol] + Phosphate [periplasm] => ADP [cytosol] + H+ [cytosol] + 2 Phosphate [cytosol]
   Genes: (k79_32_13 and k79_32_14) or (k79_32_12 and k79_32_13 and k79_32_14) or (k79_32_11 and k79_32_12 and k79_32_13 and k79_32_14)

20. Salmochelin S4 Fe III transport via ABC system periplasm
   ATP [cytosol] + H2O [cytosol] + Salmochelin-S4-Fe-III [periplasm] => ADP [cytosol] + H+ [cytosol] + Phosphate [cytosol] + Salmochelin-S4-Fe-III [cytosol]
   Genes: (k79_152_22 and k79_152_23 and k79_152_24 and k79_152_25) or (k79_152_22 and k79_152_24 and k79_152_25 and k79_152_86)

21. Salmochelin S4 Fe III reduction Fe III unloading
   Reduced riboflavin + 2 Salmochelin-S4-Fe-III => 2 Fe2+ + 4 H+ + Riboflavin C17H20N4O6 + 2 Salmochelin-S4  (cytosol)

22. Salmochelin S4 transport secretion periplasm
   H+ [periplasm] + Salmochelin-S4 [periplasm] => H+ [cytosol] + Salmochelin-S4 [extracellular space]

23. Selenite transport via diffusion, cytosol
   Selenite [extracellular space] <=> Selenite [cytosol]

24. Selenatenate transport via ABC system (periplasm)
   ATP [cytosol] + H2O [cytosol] + Selenate [periplasm] => ADP [cytosol] + H+ [cytosol] + Phosphate [cytosol] + Selenate [cytosol]
   Genes: k79_99_7 or (k79_152_123 and k79_43_46) or (k79_16_21 and k79_56_20) or (k79_43_46 and k79_99_7)

25. SELt
   Selenate [extracellular space] <=> Selenate [cytosol]

26. Selenate transport via proton symport (periplasm)
   2 H+ [periplasm] + Selenate [periplasm] => 2 H+ [cytosol] + Selenate [cytosol]
   Genes: k79_152_123 and k79_43_46

27. Selenite ABC transporter (periplasm)
   ATP [cytosol] + H2O [cytosol] + Selenite [periplasm] => ADP [cytosol] + H+ [cytosol] + Phosphate [cytosol] + Selenite [cytosol]
   Genes: k79_152_123 and k79_43_46

28. Selenite transport via proton symport (periplasm)
   H+ [periplasm] + Selenite [periplasm] => H+ [cytosol] + Selenite [cytosol]
   Genes: k79_152_123 and k79_43_46

29. Sulfate transport in via proton symport (periplasm to cytoplasm)
   H+ [periplasm] + Sulfate [periplasm] => H+ [cytosol] + Sulfate [cytosol]
   Genes: k79_52_37

30. Sulfate transport via ABC system (periplasm), EC 3.6.3.25
   ATP [cytosol] + H2O [cytosol] + Sulfate [periplasm] => ADP [cytosol] + H+ [cytosol] + Phosphate [cytosol] + Sulfate [cytosol]
   Genes: k79_17_1 or k79_43_46 or (k79_152_123 and k79_43_46) or (k79_43_46 and k79_68_23) or (k79_43_46 and k79_71_43) or (k79_43_46 and k79_99_7)

31. Thiosulfate transport via ABC system (periplasm), EC 3.6.3.25
   ATP [cytosol] + H2O [cytosol] + Thiosulfate [periplasm] => ADP [cytosol] + H+ [cytosol] + Phosphate [cytosol] + Thiosulfate [cytosol]
   Genes: k79_17_1 or (k79_152_123 and k79_43_46) or (k79_43_46 and k79_68_23) or (k79_43_46 and k79_99_7)

32. Cadmium (Cd+2) ABC transporter (periplasm), EC 3.6.3.3, 3.6.3.46
   ATP [cytosol] + Cadmium [cytosol] + H2O [cytosol] => ADP [cytosol] + Cadmium [periplasm] + H+ [cytosol] + Phosphate [cytosol]
   Genes: k79_71_68

33. Cadmium (+2) transport in via permease (no H+)
   Cadmium [periplasm] => Cadmium [cytosol]

34. Cadmium (Cd+2) transport out via proton antiport (periplasm)
   Cadmium [cytosol] + H+ [periplasm] => Cadmium [periplasm] + H+ [cytosol]
   Genes: k79_5_199

35. Chloride transport out via proton antiport (2:1) (periplasm)
   2 Chloride [cytosol] + H+ [periplasm] => 2 Chloride [periplasm] + H+ [cytosol]
   Genes: k79_98_57

36. Chloride ion transport in via diffusion (periplasm)
   Chloride [periplasm] => Chloride [cytosol]

37. Cobalt (Co+2) ABC transporter (periplasm)
   ATP [cytosol] + Co2+ [cytosol] + H2O [cytosol] => ADP [cytosol] + Co2+ [periplasm] + H+ [cytosol] + Phosphate [cytosol]
   Genes: k79_71_68 or (k79_64_4 and k79_64_6)

38. Cobalt II transport via ABC system periplasm I
   ATP [cytosol] + Co2+ [periplasm] + H2O [cytosol] => ADP [cytosol] + Co2+ [cytosol] + H+ [cytosol] + Phosphate [cytosol]
   Genes: k79_64_4 or k79_64_5 or (k79_64_4 and k79_64_6)

39. Cobalt (Co+2) transport out via proton antiport (periplasm)
   Co2+ [cytosol] + H+ [periplasm] => Co2+ [periplasm] + H+ [cytosol]
   Genes: k79_5_199

40. Potassium transport in via proton symport (periplasm)
   H+ [periplasm] + Potassium [periplasm] => H+ [cytosol] + Potassium [cytosol]
   Genes: k79_13_16 or k79_24_3

41. Potassium transport out via proton antiport (periplasm)
   H+ [periplasm] + Potassium [cytosol] => H+ [cytosol] + Potassium [periplasm]
   Genes: k79_146_70 or k79_63_39

42. Manganese (Mn+2) transport out via proton antiport (periplasm)
   H+ [periplasm] + Manganese [cytosol] => H+ [cytosol] + Manganese [periplasm]
   Genes: k79_5_199

43. Manganese Mn2 transport via ABC system periplasm, EC 3.6.3.35
   ATP [cytosol] + H2O [cytosol] + Manganese [periplasm] => ADP [cytosol] + H+ [cytosol] + Manganese [cytosol] + Phosphate [cytosol]
   Genes: k79_132_49 or k79_13_25 or k79_43_62 or (k79_132_49 and k79_13_28) or (k79_13_28 and k79_146_89) or (k79_13_24 and k79_13_25 and k79_13_26)

44. Nickle (Ni+2) ABC transporter (periplasm), EC 3.6.3.24
   ATP [cytosol] + H2O [cytosol] + Nickel [cytosol] => ADP [cytosol] + H+ [cytosol] + Nickel [periplasm] + Phosphate [cytosol]
   Genes: k79_71_68

45. Nickel transport via ABC system (uptake, periplasm), EC 3.6.3.24
   ATP [cytosol] + H2O [cytosol] + Nickel [periplasm] => ADP [cytosol] + H+ [cytosol] + Nickel [cytosol] + Phosphate [cytosol]
   Genes: k79_64_5 or k79_98_10 or (k79_17_43 and k79_17_44) or (k79_17_44 and k79_17_45) or (k79_17_45 and k79_98_12) or (k79_64_4 and k79_64_6) or (k79_17_43 and k79_17_44 and k79_87_28)

46. Nickle (Ni+2) transport out via proton antiport (periplasm)
   H+ [periplasm] + Nickel [cytosol] => H+ [cytosol] + Nickel [periplasm]
   Genes: k79_5_199

47. Zinc (Zn+2) ABC transporter, efflux (periplasm), EC 3.6.3.5
   ATP [cytosol] + H2O [cytosol] + Zinc [cytosol] => ADP [cytosol] + H+ [cytosol] + Phosphate [cytosol] + Zinc [periplasm]
   Genes: k79_71_68

48. Zinc (Zn+2) transport via ABC system (periplasm), EC 3.6.3.5
   ATP [cytosol] + H2O [cytosol] + Zinc [periplasm] => ADP [cytosol] + H+ [cytosol] + Phosphate [cytosol] + Zinc [cytosol]
   Genes: k79_13_26 or k79_43_62 or (k79_13_24 and k79_87_28) or (k79_13_25 and k79_13_26) or (k79_13_26 and k79_43_62) or (k79_13_24 and k79_13_25 and k79_13_26)

49. Zinc (Zn+2) transport out via proton antiport (periplasm)
   H+ [periplasm] + Zinc [cytosol] => H+ [cytosol] + Zinc [periplasm]
   Genes: k79_5_199

Genes: k79_146_46, k79_115_3, k79_71_68, k79_5_199, k79_98_57, k79_64_4, k79_64_6, k79_152_127, k79_64_5, k79_132_49, k79_32_1, k79_92_20, k79_152_22, k79_138_10, k79_138_11, k79_138_9, k79_152_47, k79_152_48, k79_152_24, k79_152_85, k79_152_86, k79_68_24, k79_155_85, k79_152_23, k79_152_25, k79_13_16, k79_24_3, k79_146_70, k79_63_39, k79_132_4, k79_123_9, k79_152_42, k79_13_25, k79_43_62, k79_13_28, k79_146_89, k79_13_24, k79_13_26, k79_155_96, k79_53_39, k79_5_144, k79_98_10, k79_17_43, k79_17_44, k79_17_45, k79_98_12, k79_87_28, k79_33_26, k79_32_13, k79_32_14, k79_32_12, k79_32_11, k79_99_7, k79_152_123, k79_43_46, k79_16_21, k79_56_20, k79_52_37, k79_17_1, k79_68_23, k79_71_43

Subsystem: Inorganic Ion Transport and Metabolism